bin_101 (msysbio/microbetag): Reactions with no subsystem
Organism: an organism or community that the file does not name
225 reactions and 8 genes.

- Ethanol + Pyrroloquinoline-quinone => Acetaldehyde + Reduced pyrroloquinoline-quinone in the periplasm. Alcohol dehydrogenase  forward rxn  ethanol   acetaldehyde, no gene assigned.
- Creatinine + H2O => Creatine cytosol in the cytosol. Creatinine amidohydrolase (EC 3.5.2.10), encoded by c_000000004953_50.
- ATP + Ammonia + UTP => ADP + CTP + H+ + Phosphate in the cytosol. CTP synthase (NH3), encoded by c_000000005852_29.
- 0.000223 10-Formyltetrahydrofolate + 0.513689 L-Alanine + 0.000223 S-Adenosyl-L-methionine + 0.295792 L-Arginine + 0.241055 L-Asparagine + 0.241055 L-Aspartate + 54.1248 ATP + 0.005205 Calcium + 0.005205 Chloride + 0.000576 CoA + 0.0001 Co2+ + 0.133508 CTP + 0.000709 Copper + 0.09158 L-Cysteine + 0.026166 DATP + 0.027017 DCTP + 0.027017 DGTP + 0.026166 DTTP + 0.000223 FAD + 0.006715 Fe2+ + 0.007808 Iron (Fe3+) + 0.26316 L-Glutamine + 0.26316 L-Glutamate + 0.612638 Glycine + 0.215096 GTP + 48.6015 H2O + 0.094738 L-Histidine + 0.290529 L-Isoleucine + 0.195193 Potassium + 0.450531 L-Leucine + 0.343161 L-Lysine + 0.153686 L-Methionine + 0.008675 Magnesium + 0.000223 5,10-Methylenetetrahydrofolate + 0.000691 Manganese + 0.0001 Menaquinol 8 + 0.001831 NAD+ + 0.000447 NADP+ + 0.185265 L-Phenylalanine + 0.221055 L-Proline + 0.000223 Pyridoxal 5'-phosphate + 0.000223 Riboflavin C17H20N4O6 + 0.215792 L-Serine + 0.004338 Sulfate + 0.000223 5,6,7,8-Tetrahydrofolate + 0.000223 Thiamine diphosphate + 0.253687 L-Threonine + 0.056843 L-Tryptophan + 0.137896 L-Tyrosine + 0.1 Undecaprenyl-diphospho-N-acetylmuramoyl-(N-acetylglucosamine)-L-ala-D-glu-meso-2,6-diaminopimeloyl-D-ala-D-ala + 0.144104 UTP + 0.423162 L-Valine + 0.000341 Zinc => 53.95 ADP + 53.95 H+ + 53.9457 Phosphate + 0.773903 Diphosphate in the cytosol. Biomass reaction, no gene assigned.
- H+ + NADH + O2 => Hydrogen peroxide + NAD+ in the cytosol. NADH oxidase (EC 1.6.3.1, 1.6.3.3), encoded by c_000000143260_1 and c_000000143260_2.
- L Ornithine => H+ + Ammonia + L-Proline in the cytosol. Ornithine cyclodeaminase, encoded by c_000000007050_8.
- (R)-Propane-1,2-diol <=> in the extracellular space. (R)-Propane-1,2-diol exchange, no gene assigned.
- Meso-2,6-Diaminoheptanedioate <=> in the extracellular space. Meso-2,6-Diaminoheptanedioate exchange, no gene assigned.
- 2 methylpropanoic acid <=> in the extracellular space. 2 methylpropanoic acid exchange, no gene assigned.
- N N bis 3 5 dinitrotolyl amine <=> in the extracellular space. N N bis 3 5 dinitrotolyl  amine exchange, no gene assigned.
- 3 AMP <=> in the extracellular space. 3'-AMP exchange, no gene assigned.
- 3 CMP <=> in the extracellular space. 3'-cmp exchange, no gene assigned.
- 4-Aminobutanoate <=> in the extracellular space. 4-Aminobutanoate exchange, no gene assigned.
- 4-Aminobutanal <=> in the extracellular space. Exchange of 4-ammoniobutanal, no gene assigned.
- Trans 4 Hydroxy L proline <=> in the extracellular space. Exchange reaction for hydroxy proline, no gene assigned.
- 5'-deoxyribose <=> in the extracellular space. EX_5drib_e, no gene assigned.
- 5-Methylthio-5-deoxy-D-ribulose 1-phosphate <=> in the extracellular space. EX_5mdru1p_e, no gene assigned.
- 5-Methylthio-D-ribose <=> in the extracellular space. 5-Methylthio-D-ribose exchange, no gene assigned.
- L-alanine-D-glutamate-meso-2,6-diaminoheptanedioate <=> in the extracellular space. L-alanine-D-glutamate-meso-2,6-diaminoheptanedioate exchange, no gene assigned.
- L-alanine-L-glutamate <=> in the extracellular space. L-alanine-L-glutamate exchange, no gene assigned.
- L-Cysteate <=> in the extracellular space. L-Cysteate exchange, no gene assigned.
- 3 Hydroxy 4Z decenic acid <=> in the extracellular space. R  3 Hydroxy 4Z decenic acid exchange, no gene assigned.
- 3 hydroxydecanoic acid <=> in the extracellular space. R  3 hydroxydecanoic acid exchange, no gene assigned.
- 4-aminobenzoate-glutamate <=> in the extracellular space. EX_abg4_e, no gene assigned.
- Acetate <=> in the extracellular space. Acetate exchange, no gene assigned.
- Acetoacetate <=> in the extracellular space. Acetoacetate exchange, no gene assigned.
- Acetaldehyde <=> in the extracellular space. Acetaldehyde exchange, no gene assigned.
- N-Acetyl-L-glutamate <=> in the extracellular space. Exchange of N-Acetyl-L-Glutamate, no gene assigned.
- N-Acetylneuraminate <=> in the extracellular space. N-Acetylneuraminate exchange, no gene assigned.
- R Acetoin <=> in the extracellular space. EX actn R LPAREN e RPAREN, no gene assigned.
- Acetamide <=> in the extracellular space. EX ad LPAREN e RPAREN, no gene assigned.
- Agmatine <=> in the extracellular space. Agmatine exchange, no gene assigned.
- Ala L asp L <=> in the extracellular space. Ala L asp L exchange, no gene assigned.
- Ala L glu L <=> in the extracellular space. Ala L glu L exchange, no gene assigned.
- Ala-L-Thr-L <=> in the extracellular space. EX_ala_L_thr__L_e, no gene assigned.
- D-Alanine <=> in the extracellular space. D-Alanine exchange, no gene assigned.
- L-Alanine <=> in the extracellular space. L-Alanine exchange, no gene assigned.
- Ala-Gln <=> in the extracellular space. Ala-gln exchange, no gene assigned.
- Ala-His <=> in the extracellular space. Ala-His exchange, no gene assigned.
- Ala-Leu <=> in the extracellular space. Ala-leu exchange, no gene assigned.
- D-Alanyl-D-alanine <=> in the extracellular space. D-Alanyl-D-alanine exchange, no gene assigned.
- L-alanylglycine <=> in the extracellular space. L-alanylglycine exchange, no gene assigned.
- N-Acetyl-D-glucosamine(anhydrous)N-Acetylmuramic acid <=> in the extracellular space. N-Acetyl-D-glucosamine(anhydrous)N-Acetylmuramic acid exchange, no gene assigned.
- L-Arabinose <=> in the extracellular space. L-Arabinose exchange, no gene assigned.
- L-Arginine <=> in the extracellular space. L-Arginine exchange, no gene assigned.
- L-Asparagine <=> in the extracellular space. L-Asparagine exchange, no gene assigned.
- Arsenite <=> in the extracellular space. Arsenite exchange, no gene assigned.
- Arsenate <=> in the extracellular space. Arsenate exchange, no gene assigned.
- D-Aspartate <=> in the extracellular space. D-Aspartate exchange, no gene assigned.
- L-Aspartate <=> in the extracellular space. L-Aspartate exchange, no gene assigned.
- Benzoate <=> in the extracellular space. Benzoate exchange, no gene assigned.
- Calcium <=> in the extracellular space. Calcium exchange (EC 3.6.3.8), no gene assigned.
- Cellobiose <=> in the extracellular space. Cellobiose exchange, no gene assigned.
- Cys Gly <=> in the extracellular space. Cys-Gly exchange, no gene assigned.
- Methanethiol <=> in the extracellular space. EX ch4s LPAREN e RPAREN, no gene assigned.
- Choline <=> in the extracellular space. Choline exchange, no gene assigned.
- Choline sulfate <=> in the extracellular space. EX chols LPAREN e RPAREN, no gene assigned.
- Chorismate <=> in the extracellular space. Chorismate exchange, no gene assigned.
- Chsterol c <=> in the extracellular space. Cholesterol exchange, no gene assigned.
- Citrate <=> in the extracellular space. Citrate exchange, no gene assigned.
- Chloride <=> in the extracellular space. Chloride exchange, no gene assigned.
- CO2 <=> in the extracellular space. CO2 exchange, no gene assigned.
- Carbon monoxide <=> in the extracellular space. EX co LPAREN e RPAREN, no gene assigned.
- CoA <=> in the extracellular space. EX coa LPAREN e RPAREN, no gene assigned.
- Co2+ <=> in the extracellular space. Co2+ exchange, no gene assigned.
- L-Carnitine <=> in the extracellular space. L-Carnitine exchange, no gene assigned.
- Creatinine <=> in the extracellular space. Exchange of Creatinine, no gene assigned.
- Copper <=> in the extracellular space. Cu2+ exchange, no gene assigned.
- Hydrogen cyanide <=> in the extracellular space. Hydrogen cyanide exchange, no gene assigned.
- L-Cysteine <=> in the extracellular space. L-Cysteine exchange, no gene assigned.
- 2,3-dihydroxybenzoate <=> in the extracellular space. EX_d23hb_e, no gene assigned.
- Decanoate (n-C10:0) <=> in the extracellular space. Decanoate (n-C10:0) exchange, no gene assigned.
- Diacetyl <=> in the extracellular space. Diacetyl exchange, no gene assigned.
- Dimethyl sulfide <=> in the extracellular space. Dimethyl sulfide exchange, no gene assigned.
- Dimethyl sulfone <=> in the extracellular space. Dimethyl sulfone exchange, no gene assigned.
- Dimethyl sulfoxide <=> in the extracellular space. Dimethyl sulfoxide exchange, no gene assigned.
- Deoxyribose <=> in the extracellular space. Deoxy D Ribose exchange, no gene assigned.
- Ethanolamine <=> in the extracellular space. Ethanolamine exchange, no gene assigned.
- D-Fructose 6-phosphate <=> in the extracellular space. D-fructose 6-phosphate exchange, no gene assigned.
- Fe2+ <=> in the extracellular space. Fe2+ exchange, no gene assigned.
- Iron (Fe3+) <=> in the extracellular space. Fe3+ exchange, no gene assigned.
- Fe(III)dicitrate <=> in the extracellular space. Fe(III)dicitrate exchange, no gene assigned.
- Ferrypyoverdine P putida KT2440 specific <=> in the extracellular space. Ferrypyoverdine  P putida KT2440 specific  exchange, no gene assigned.
- Generic ferrioxamine-Fe-III <=> in the extracellular space. Ferroxamine exchange, no gene assigned.
- Ferroxamine minus Fe(3) <=> in the extracellular space. Ferroxamine minus Fe(3) exchange, no gene assigned.
- Folate <=> in the extracellular space. EX fol LPAREN e RPAREN, no gene assigned.
- L-fuculose <=> in the extracellular space. EX_fuc_e, no gene assigned.
- Fumarate <=> in the extracellular space. Fumarate exchange, no gene assigned.
- Sn-Glycero-3-phosphocholine <=> in the extracellular space. Sn-Glycero-3-phosphocholine exchange, no gene assigned.
- Sn-Glycero-3-phosphoethanolamine <=> in the extracellular space. Sn-Glycero-3-phosphoethanolamine exchange, no gene assigned.
- Glycerophosphoglycerol <=> in the extracellular space. Glycerophosphoglycerol exchange, no gene assigned.
- Glycerophosphoserine <=> in the extracellular space. Glycerophosphoserine exchange, no gene assigned.
- Beta D-Galactose <=> in the extracellular space. Beta D-Galactose exchange, no gene assigned.
- D-Galactose <=> in the extracellular space. D-Galactose exchange, no gene assigned.
- D-Galacturonate <=> in the extracellular space. D-Galacturonate exchange, no gene assigned.
- Glycolaldehyde <=> in the extracellular space. Glycolaldehyde exchange, no gene assigned.
- D-Glucose <=> in the extracellular space. D-Glucose exchange, no gene assigned.
- Alpha D-glucose <=> in the extracellular space. EX_glc__aD_e, no gene assigned.
- D-Glucuronate <=> in the extracellular space. D-Glucuronate exchange, no gene assigned.
- L-Glutamine <=> in the extracellular space. L-Glutamine exchange, no gene assigned.
- L-Glutamate <=> in the extracellular space. L-Glutamate exchange, no gene assigned.
- Glutarate <=> in the extracellular space. Glutarate exchange, no gene assigned.
- Gly asn L <=> in the extracellular space. Gly asn L exchange, no gene assigned.
- Gly asp L <=> in the extracellular space. Gly asp L exchange, no gene assigned.
- Gly-Cys <=> in the extracellular space. Gly-cys exchange, no gene assigned.
- Glycine <=> in the extracellular space. Glycine exchange, no gene assigned.
- Gly-Gln <=> in the extracellular space. EX_gly_gln_e, no gene assigned.
- Gly glu L <=> in the extracellular space. Gly glu L exchange, no gene assigned.
- Gly-Leu <=> in the extracellular space. EX_gly_leu_e, no gene assigned.
- Gly-Met <=> in the extracellular space. Gly-met exchange, no gene assigned.
- Gly-Phe <=> in the extracellular space. Gly-Phe exchange, no gene assigned.
- Gly pro L C7H12N2O3 <=> in the extracellular space. Gly pro L exchange, no gene assigned.
- Gly-Tyr <=> in the extracellular space. Gly-tyr exchange, no gene assigned.
- Glycine betaine <=> in the extracellular space. Glycine betaine exchange, no gene assigned.
- Glycerol 3-phosphate <=> in the extracellular space. Glycerol 3-phosphate exchange, no gene assigned.
- Glycerol <=> in the extracellular space. Glycerol exchange, no gene assigned.
- Glycolate <=> in the extracellular space. Glycolate exchange, no gene assigned.
- Glycine-glycine-glutamine tripeptide <=> in the extracellular space. EX_glyglygln_e, no gene assigned.
- GMP <=> in the extracellular space. GMP exchange, no gene assigned.
- Reduced glutathione <=> in the extracellular space. Reduced glutathione exchange, no gene assigned.
- Hydrogen <=> in the extracellular space. H2 exchange, no gene assigned.
- H2O <=> in the extracellular space. H2O exchange, no gene assigned.
- Hydrogen sulfide <=> in the extracellular space. Hydrogen sulfide exchange, no gene assigned.
- H+ <=> in the extracellular space. H+ exchange, no gene assigned.
- Hydroxylamine <=> in the extracellular space. EX_ham_e, no gene assigned.
- Bicarbonate <=> in the extracellular space. EX hco3 LPAREN e RPAREN, no gene assigned.
- 3-[(3aS,4S,5R,7aS)-5-hydroxy-7a-methyl-1-oxo-octahydro-1H-indene-4-carboxylate <=> in the extracellular space. EX_hia_e, no gene assigned.
- L-Histidine <=> in the extracellular space. L-Histidine exchange, no gene assigned.
- L-Homoserine <=> in the extracellular space. L-Homoserine exchange, no gene assigned.
- Hexanoate (n-C6:0) <=> in the extracellular space. Hexanoate (n-C6:0) exchange, no gene assigned.
- L-Isoleucine <=> in the extracellular space. L-Isoleucine exchange, no gene assigned.
- Myo-Inositol <=> in the extracellular space. Myo-Inositol exchange, no gene assigned.
- Isethionic acid <=> in the extracellular space. Isethionic acid exchange, no gene assigned.
- Iron bound extracellular staphyloferrin A <=> in the extracellular space. EX_istfrnA_e, no gene assigned.
- Iron bound extracellular staphyloferrin B <=> in the extracellular space. EX_istfrnB_e, no gene assigned.
- Potassium <=> in the extracellular space. K+ exchange, no gene assigned.
- D-Lactate <=> in the extracellular space. D-lactate exchange, no gene assigned.
- L-Lactate <=> in the extracellular space. L-Lactate exchange, no gene assigned.
- Lactose <=> in the extracellular space. Lactose exchange, no gene assigned.
- L-Leucine <=> in the extracellular space. L-Leucine exchange, no gene assigned.
- Lipoate <=> in the extracellular space. Lipoate exchange, no gene assigned.
- L-Lysine <=> in the extracellular space. L-Lysine exchange, no gene assigned.
- Lysine-glutamine-glycine tripeptide <=> in the extracellular space. EX_lysglugly_e, no gene assigned.
- L-Malate <=> in the extracellular space. L-Malate exchange, no gene assigned.
- Maltose <=> in the extracellular space. Maltose exchange, no gene assigned.
- Maltoheptaose <=> in the extracellular space. EX malthp LPAREN e RPAREN, no gene assigned.
- Maltohexaose <=> in the extracellular space. Maltohexaose exchange, no gene assigned.
- Maltotriose <=> in the extracellular space. Maltotriose exchange, no gene assigned.
- Maltotetraose <=> in the extracellular space. Maltotetraose exchange, no gene assigned.
- D-Mannose 1-phosphate <=> in the extracellular space. D Mannose 1 phosphate exchange, no gene assigned.
- D-Mannose <=> in the extracellular space. D-Mannose exchange, no gene assigned.
- Mannobiose (beta-1,4) <=> in the extracellular space. Mannobiose (beta-1,4) exchange, no gene assigned.
- Mannotriose (beta-1,4) <=> in the extracellular space. Mannotriose (beta-1,4) exchange, no gene assigned.
- Melibiose <=> in the extracellular space. Melibiose exchange, no gene assigned.
- Methanol <=> in the extracellular space. Methanol exchange, no gene assigned.
- Met L ala L C8H16N2O3S <=> in the extracellular space. Met L ala L exchange, no gene assigned.
- L-Methionine <=> in the extracellular space. L-Methionine exchange, no gene assigned.
- Magnesium <=> in the extracellular space. Mg exchange, no gene assigned.
- Manganese <=> in the extracellular space. Mn2+ exchange, no gene assigned.
- Molybdate <=> in the extracellular space. Molybdate exchange, no gene assigned.
- Methanesulfonate <=> in the extracellular space. Methanesulfonate exchange, no gene assigned.
- Nitrous oxide <=> in the extracellular space. Nitrous oxide exchange, no gene assigned.
- Ammonium <=> in the extracellular space. Ammonia exchange, no gene assigned.
- NMN <=> in the extracellular space. NMN exchange, no gene assigned.
- Nitrite <=> in the extracellular space. Nitrite exchange, no gene assigned.
- Nitrate <=> in the extracellular space. Nitrate exchange, no gene assigned.
- Nitric oxide <=> in the extracellular space. Nitric oxide exchange, no gene assigned.
- O2 <=> in the extracellular space. O2 exchange, no gene assigned.
- Octadecenoate (n-C18:1) <=> in the extracellular space. Octadecenoate (n-C18:1) exchange, no gene assigned.
- Octanoate (n-C8:0) <=> in the extracellular space. Octanoate (n-C8:0) exchange, no gene assigned.
- Ornithine <=> in the extracellular space. Ornithine exchange, no gene assigned.
- Phenylethyl alcohol <=> in the extracellular space. Phenylethyl alcohol exchange, no gene assigned.
- L-Phenylalanine <=> in the extracellular space. L-Phenylalanine exchange, no gene assigned.
- Protoheme <=> in the extracellular space. Protoheme exchange, no gene assigned.
- Phosphate <=> in the extracellular space. Phosphate exchange, no gene assigned.
- (R)-Pantothenate <=> in the extracellular space. (R)-Pantothenate exchange, no gene assigned.
- Diphosphate <=> in the extracellular space. Diphosphate exchange, no gene assigned.
- L-Proline <=> in the extracellular space. L-Proline exchange, no gene assigned.
- Proline-histidine-glutamine tripeptide <=> in the extracellular space. EX_prohisglu_e, no gene assigned.
- Putrescine <=> in the extracellular space. Putrescine exchange, no gene assigned.
- Pyoverdine P putida specific <=> in the extracellular space. Pyoverdine  P putida specific  exchange, no gene assigned.
- Quinate <=> in the extracellular space. Quinate exchange, no gene assigned.
- Raffinose <=> in the extracellular space. Raffinose exchange, no gene assigned.
- D-Ribose <=> in the extracellular space. D-Ribose exchange, no gene assigned.
- Riboflavin C17H20N4O6 <=> in the extracellular space. Riboflavin exchange, no gene assigned.
- L-Rhamnose <=> in the extracellular space. L-Rhamnose exchange, no gene assigned.
- Salmochelin-S4 <=> in the extracellular space. Salmochelin S4 exchange, no gene assigned.
- Salmochelin-S4-Fe-III <=> in the extracellular space. Salmochelin S4 Fe III exchange, no gene assigned.
- D-Sorbitol <=> in the extracellular space. D-Sorbitol exchange, no gene assigned.
- Selenate <=> in the extracellular space. Selenate exchange, no gene assigned.
- L-Serine <=> in the extracellular space. L-Serine exchange, no gene assigned.
- Serine-glutamine-glycine tripeptide <=> in the extracellular space. EX_serglugly_e, no gene assigned.
- Selenite <=> in the extracellular space. Selenite exchange, no gene assigned.
- Sulfite <=> in the extracellular space. Sulfite exchange, no gene assigned.
- Sulfate <=> in the extracellular space. Sulfate exchange, no gene assigned.
- Spermidine <=> in the extracellular space. Spermidine exchange, no gene assigned.
- Staphyloferrin A <=> in the extracellular space. EX_stfrnA_e, no gene assigned.
- Staphyloferrin B <=> in the extracellular space. EX_stfrnB_e, no gene assigned.
- Succinate <=> in the extracellular space. Succinate exchange, no gene assigned.
- Sucrose <=> in the extracellular space. Sucrose exchange, no gene assigned.
- L-tartrate <=> in the extracellular space. L-tartrate exchange, no gene assigned.
- Taurine <=> in the extracellular space. Taurine exchange, no gene assigned.
- Thiocyanate <=> in the extracellular space. Thiocyanate exchange, no gene assigned.
- Tetrathionate <=> in the extracellular space. Tetrathionate exchange, no gene assigned.
- Tagatose <=> in the extracellular space. EX_tgt_e, no gene assigned.
- Thiamin <=> in the extracellular space. Thiamin exchange, no gene assigned.
- L-Threonine <=> in the extracellular space. L-Threonine exchange, no gene assigned.
- Thymidine <=> in the extracellular space. Thymidine exchange, no gene assigned.
- Trimethylamine <=> in the extracellular space. EX_tmam_e, no gene assigned.
- 2 4 6 Trinitrotoluene <=> in the extracellular space. 2 4 6 Trinitrotoluene exchange, no gene assigned.
- Trehalose <=> in the extracellular space. Trehalose exchange, no gene assigned.
- L-Tryptophan <=> in the extracellular space. L-Tryptophan exchange, no gene assigned.
- Thiosulfate <=> in the extracellular space. Thiosulfate exchange, no gene assigned.
- Trithionate <=> in the extracellular space. Trithionate Exchange, no gene assigned.
- L-Tyrosine <=> in the extracellular space. L-Tyrosine exchange, no gene assigned.
- Undecaprenyl diphosphate <=> in the extracellular space. Undecaprenyl diphosphate exchange, no gene assigned.
- Undecaprenyl phosphate <=> in the extracellular space. Undecaprenyl phosphate exchange, no gene assigned.
- L-Valine <=> in the extracellular space. L-Valine exchange, no gene assigned.
- D-Xylose <=> in the extracellular space. D-Xylose exchange, no gene assigned.
- Zinc <=> in the extracellular space. Zinc exchange, no gene assigned.
- 2-(alpha-Hydroxyethyl)thiamine diphosphate + 2-Oxobutanoate => (S)-2-Aceto-2-hydroxybutanoate + H+ + Thiamine diphosphate in the cytosol. 2-aceto-2-hydroxybutanoate synthase, encoded by c_000000004947_16 and c_000000004947_17.
- 2 H+ + Pyruvate + Thiamine diphosphate => 2-(alpha-Hydroxyethyl)thiamine diphosphate + CO2 in the cytosol. Pyruvate acetaldehydetransferase (decarboxylating), encoded by c_000000004947_16 and c_000000004947_17.
- 2-(alpha-Hydroxyethyl)thiamine diphosphate + Pyruvate => (S)-2-Acetolactate + H+ + Thiamine diphosphate in the cytosol. Acetolactate synthase, encoded by c_000000004947_16 and c_000000004947_17.
- 3'-Phosphoadenylylselenate + Glutaredoxin (reduced) => Glutaredoxin (oxidized) + 2 H+ + Adenosine 3',5'-bisphosphate + Selenite in the cytosol. Phosphoadenylyl selenate reductase  glutaredoxin, encoded by c_000000009178_26.
- Glutaredoxin (oxidized) + 2 Reduced glutathione => Glutaredoxin (reduced) + Oxidized glutathione in the cytosol. Glutaredoxin reductase (EC 1.8.4.2), encoded by c_000000009178_26.

Genes: c_000000004947_16, c_000000004947_17, c_000000009178_26, c_000000004953_50, c_000000005852_29, c_000000143260_1, c_000000143260_2, c_000000007050_8